One subsystem of E. coli iJR904 (bioasp/meneco-pp), a genome-scale metabolic model of an organism or community that the file does not name: 4 reactions.
The model file names no subsystems; reactions are grouped by the subsystem or pathway that their identifiers have in BiGG, VMH, KEGG or MetaCyc, so a group may be only a fragment of its pathway.

1. Adenylyl-sulfate kinase, EC 2.7.1.25
   Adenosine 5'-phosphosulfate + ATP C10H12N5O13P3 => ADP C10H12N5O10P2 + H+ + 3'-Phosphoadenylyl sulfate  (cytosol)

2. 3',5'-bisphosphate nucleotidase, EC 3.1.3.7, 3.1.3.97
   H2O + Adenosine 3',5'-bisphosphate => Phosphate + AMP C10H12N5O7P  (cytosol)

3. Serine O-acetyltransferase, EC 2.3.1.30
   Acetyl-CoA + ser-L <=> O-Acetyl-L-serine + CoA  (cytosol)

4. Sulfite reductase (NADPH2), EC 1.8.1.2
   3 H2O + Hydrogen sulfide + 3 NADP+ <=> Sulfite + 5 H+ + 3 NADPH  (cytosol)

Subsystem: Cysteine Metabolism